One subsystem of AGORA2 Streptococcus mitis SK569, a genome-scale metabolic model of Streptococcus mitis SK569, version 2.01: 6 reactions and 15 genes.

reaction | equation | compartment | EC | gene rule | PMID
3, 4-Dihydroxyphenylethyleneglycol:NAD+ Oxidoreductase | 3,4-Dihydroxymandelaldehyde + H+ + NADH <-> 3,4-Dihydroxyphenylethyleneglycol + NAD+ | cytosol | 1.1.1.1 | HMPREF9959_RS09925 or HMPREF9959_RS06380 or HMPREF9959_RS11360 | -
prephenate dehydrogenase | NAD+ + Prephenate -> 3-(4-hydroxyphenyl)pyruvate + CO2 + NADH | cytosol | 1.3.1.12 | 1035187.4.1165_15.peg | -
4-Hydroxyphenylpyruvate:oxygen oxidoreductase (decarboxylating) | 2 3-(4-hydroxyphenyl)pyruvate + O2 -> 2 4-hydroxyphenylacetate + 2 CO2 | cytosol | - | HMPREF9959_RS08900 or WP_000191809.1 | -
Tyrosine Transaminase | 2-Oxoglutarate + L-tyrosine <-> 3-(4-hydroxyphenyl)pyruvate + L-glutamate | cytosol | 2.6.1.1, 2.6.1.5, 2.6.1.57, 2.6.1.9 | 1035187.4.118_21.peg or 1035187.4.136_21.peg or 1035187.4.476_18.peg | -
PrephenateNADP+ oxidoreductase(decarboxylating) | NADP+ + Prephenate -> 3-(4-hydroxyphenyl)pyruvate + CO2 + NADPH | cytosol | 1.3.1.13 | WP_001140856.1 or HMPREF9959_RS08745 | -
ATP:[protein]-L-tyrosine O-phosphotransferase (receptor-type) | ATP + H+ + Protein tyrosine <-> Protein Tyrosine Phosphate + ADP | cytosol | - | HMPREF9959_RS07075 or WP_000391554.1 or WP_001048116.1 or WP_025171657.1 | -

Genes: HMPREF9959_RS09925, HMPREF9959_RS06380, HMPREF9959_RS11360, HMPREF9959_RS08900, WP_000191809.1, 1035187.4.1165_15.peg, WP_001140856.1, HMPREF9959_RS08745, HMPREF9959_RS07075, WP_000391554.1, WP_001048116.1, WP_025171657.1, 1035187.4.118_21.peg, 1035187.4.136_21.peg, 1035187.4.476_18.peg

Subsystem: Tyrosine metabolism